Cardiolipin Biosynthesis CL(a-15:0/16:0/17:0/25:0) (SMP0234909)

Organism: Homo sapiens
Category: Metabolite Pathway / Metabolic

Summary
Cardiolipin (CL) is an important component of the inner mitochondrial membrane where it constitutes about 20% of the total lipid composition. It is essential for the optimal function of numerous enzymes that are involved in mitochondrial energy metabolism (Wikipedia). Cardiolipin biosynthesis occurs mainly in the mitochondria, but there also exists an alternative synthesis route for CDP-diacylglycerol that takes place in the endoplasmic reticulum. This second route may supplement this pathway. All membrane-localized enzymes are coloured dark green in the image. First, dihydroxyacetone phosphate (or glycerone phosphate) from glycolysis is used by the cytosolic enzyme glycerol-3-phosphate dehydrogenase [NAD(+)] to synthesize sn-glycerol 3-phosphate. Second, the mitochondrial outer membrane enzyme glycerol-3-phosphate acyltransferase esterifies an acyl-group to the sn-1 position of sn-glycerol 3-phosphate to form 1-acyl-sn-glycerol 3-phosphate (lysophosphatidic acid or LPA). Third, the enzyme 1-acyl-sn-glycerol-3-phosphate acyltransferase converts LPA into phosphatidic acid (PA or 1,2-diacyl-sn-glycerol 3-phosphate) by esterifying an acyl-group to the sn-2 position of the glycerol backbone. PA is then transferred to the inner mitochondrial membrane to continue cardiolipin synthesis. Fourth, magnesium-dependent phosphatidate cytidylyltransferase catalyzes the conversion of PA into CDP-diacylglycerol. Fifth, CDP-diacylglycerol--glycerol-3-phosphate 3-phosphatidyltransferase synthesizes phosphatidylglycerophosphate (PGP). Sixth, phosphatidylglycerophosphatase and protein-tyrosine phosphatase dephosphorylates PGP to form phosphatidylglycerol (PG). Last, cardiolipin synthase catalyzes the synthesis of cardiolipin by transferring a phosphatidyl group from a second CDP-diacylglycerol to PG. It requires a divalent metal cation cofactor.

Reactions among these elements
1. Dihydroxyacetone phosphate + NADH => Glycerol 3-phosphate + NAD; enzyme: Glycerol-3-phosphate dehydrogenase [NAD(+)], cytoplasmic (GPD1)

Proteins
Glycerol-3-phosphate dehydrogenase [NAD(+)], cytoplasmic (GPD1, P21695); 1-Acyl-sn-glycerol-3-phosphate acyltransferase epsilon (AGPAT5, Q9NUQ2); Phosphatidate cytidylyltransferase 2 (CDS2, O95674); CDP-diacylglycerol--glycerol-3-phosphate 3-phosphatidyltransferase, mitochondrial (PGS1, Q32NB8); Phosphatidylglycerophosphatase and protein-tyrosine phosphatase 1 (PTPMT1, Q8WUK0); Cardiolipin synthase (CRLS1, Q9UJA2); Glycerol-3-phosphate acyltransferase

Genes in the diagram
GPAM

Metabolites
Anteisopentadecanoyl-CoA; Coenzyme A; Cytidine monophosphate; Cytidine triphosphate; Dihydroxyacetone phosphate; Glycerol 3-phosphate; Hydrogen Ion; NAD; NADH; PG(16:0/16:0); Phosphate; Pyrophosphate; Water

References
PMID 16678169, PMID 21173190, PMID 22409430, PMID 16460752, PMID 24549054, PMID 7772607, PMID 14702039, PMID 17974005